Water-water cycle in Arabidopsis thaliana
Subsystem of Model Exported from COBRA Toolbox (emilpaulitz/PCM), a genome-scale metabolic model of Arabidopsis thaliana. It holds 8 reactions and 54 genes.

- NADH + H+, proton + 2 Monodehydroascorbate => NAD+ + 2 Ascorbate in the chloroplast. NADH:monodehydroascorbate oxidoreductase (EC 1.6.5.4), encoded by H0E87_002878 or lcl_JACEGQ020000001.1_prot_KAH8522026.1_3996. Rhea 14581, 14582; KEGG R00095; MetaNetX MNXR191863.
- Hydrogen peroxide + Ascorbate => 2 H2O, water + Dehydroascorbate in the chloroplast. L-ascorbate:hydrogen-peroxide oxidoreductase (EC 1.11.1.11), encoded by H0E87_004346 or H0E87_010899 or lcl_JACEGQ020000002.1_prot_KAH8515888.1_999 or lcl_JACEGQ020000005.1_prot_KAH8508930.1_1877. KEGG R00644; MetaNetX MNXR191907.
- 2 H2O, water [chloroplast] + 4 H+, proton [chloroplast] + 4 Photon [chloroplast] + 2 Plastoquinone-9 [chloroplast] => O2, oxygen [chloroplast] + 2 Plastoquinol-9 [chloroplast] + 4 H+, proton [thylakoidLumen]. photosystem II (EC 1.10.3.9), encoded by (lcl_NC_040929.1_prot_YP_009555878.1_2 and lcl_NC_040929.1_prot_YP_009555880.1_4 and lcl_NC_040929.1_prot_YP_009555881.1_5 and lcl_NC_040929.1_prot_YP_009555891.1_15 and lcl_NC_040929.1_prot_YP_009555892.1_16 and lcl_NC_040929.1_prot_YP_009555893.1_17 and lcl_NC_040929.1_prot_YP_009555894.1_18 and lcl_NC_040929.1_prot_YP_009555911.1_35 and lcl_NC_040929.1_prot_YP_009555912.1_36 and lcl_NC_040929.1_prot_YP_009555913.1_37 and lcl_NC_040929.1_prot_YP_009555914.1_38 and lcl_NC_040929.1_prot_YP_009555923.1_47 and lcl_NC_040929.1_prot_YP_009555924.1_48 and lcl_NC_040929.1_prot_YP_009555925.1_49 and lcl_NC_040929.1_prot_YP_009555926.1_50 and PSBP-1 and NPQ4 and PSBY and PSBR and PSBX and PSBW and PSBTN and lcl_JACEGQ020000005.1_prot_KAH8508431.1_1378 and PSBQ-2) or (lcl_NC_040929.1_prot_YP_009555878.1_2 and lcl_NC_040929.1_prot_YP_009555880.1_4 and lcl_NC_040929.1_prot_YP_009555881.1_5 and lcl_NC_040929.1_prot_YP_009555891.1_15 and lcl_NC_040929.1_prot_YP_009555892.1_16 and lcl_NC_040929.1_prot_YP_009555893.1_17 and lcl_NC_040929.1_prot_YP_009555894.1_18 and lcl_NC_040929.1_prot_YP_009555911.1_35 and lcl_NC_040929.1_prot_YP_009555912.1_36 and lcl_NC_040929.1_prot_YP_009555913.1_37 and lcl_NC_040929.1_prot_YP_009555914.1_38 and lcl_NC_040929.1_prot_YP_009555923.1_47 and lcl_NC_040929.1_prot_YP_009555924.1_48 and lcl_NC_040929.1_prot_YP_009555925.1_49 and lcl_NC_040929.1_prot_YP_009555926.1_50 and PSBP-1 and NPQ4 and PSBY and PSBR and PSBX and PSBW and PSBTN and lcl_JACEGQ020000005.1_prot_KAH8508431.1_1378 and PSBQA) or (lcl_NC_040929.1_prot_YP_009555878.1_2 and lcl_NC_040929.1_prot_YP_009555880.1_4 and lcl_NC_040929.1_prot_YP_009555881.1_5 and lcl_NC_040929.1_prot_YP_009555891.1_15 and lcl_NC_040929.1_prot_YP_009555892.1_16 and lcl_NC_040929.1_prot_YP_009555893.1_17 and lcl_NC_040929.1_prot_YP_009555894.1_18 and lcl_NC_040929.1_prot_YP_009555911.1_35 and lcl_NC_040929.1_prot_YP_009555912.1_36 and lcl_NC_040929.1_prot_YP_009555913.1_37 and lcl_NC_040929.1_prot_YP_009555914.1_38 and lcl_NC_040929.1_prot_YP_009555923.1_47 and lcl_NC_040929.1_prot_YP_009555924.1_48 and lcl_NC_040929.1_prot_YP_009555925.1_49 and lcl_NC_040929.1_prot_YP_009555926.1_50 and PSBP-1 and NPQ4 and PSBY and PSBR and PSBX and PSBW and PSBTN and PSBQ-2 and lcl_JACEGQ020000005.1_prot_KAH8508431.1_1378) or (lcl_NC_040929.1_prot_YP_009555878.1_2 and lcl_NC_040929.1_prot_YP_009555880.1_4 and lcl_NC_040929.1_prot_YP_009555881.1_5 and lcl_NC_040929.1_prot_YP_009555891.1_15 and lcl_NC_040929.1_prot_YP_009555892.1_16 and lcl_NC_040929.1_prot_YP_009555893.1_17 and lcl_NC_040929.1_prot_YP_009555894.1_18 and lcl_NC_040929.1_prot_YP_009555911.1_35 and lcl_NC_040929.1_prot_YP_009555912.1_36 and lcl_NC_040929.1_prot_YP_009555913.1_37 and lcl_NC_040929.1_prot_YP_009555914.1_38 and lcl_NC_040929.1_prot_YP_009555923.1_47 and lcl_NC_040929.1_prot_YP_009555924.1_48 and lcl_NC_040929.1_prot_YP_009555925.1_49 and lcl_NC_040929.1_prot_YP_009555926.1_50 and PSBP-1 and NPQ4 and PSBY and PSBR and PSBX and PSBW and PSBTN and PSBQA and lcl_JACEGQ020000005.1_prot_KAH8508431.1_1378). KEGG R09503; MetaNetX MNXR112923.
- 2 H+, proton + 2 Superoxide <=> O2, oxygen + Hydrogen peroxide in the chloroplast. superoxide:superoxide oxidoreductase (EC 1.15.1.1), encoded by H0E87_007840 or H0E87_018133 or H0E87_025531. Rhea 20696, 20697; KEGG R00275; MetaNetX MNXR191196.
- O2, oxygen + Reduced ferredoxin => Oxidized ferredoxin + Superoxide in the chloroplast. Mehler reaction, oxygen reduction from PSI (EC 1.97.1.12), encoded by (lcl_NC_040929.1_prot_YP_009555896.1_20 and lcl_NC_040929.1_prot_YP_009555897.1_21 and lcl_NC_040929.1_prot_YP_009555907.1_31 and lcl_NC_040929.1_prot_YP_009555917.1_41 and lcl_NC_040929.1_prot_YP_009555948.1_72 and (lcl_JACEGQ020000008.1_prot_KAH8500355.1_775 or lcl_JACEGQ020000008.1_prot_KAH8500735.1_1155 or lcl_JACEGQ020000010.1_prot_KAH8495795.1_887) and PSAO and (lcl_JACEGQ020000006.1_prot_KAH8504202.1_267 or lcl_JACEGQ020000006.1_prot_KAH8504203.1_268 or lcl_JACEGQ020000018.1_prot_KAH8482753.1_1401) and PSAF and lcl_JACEGQ020000003.1_prot_KAH8514366.1_2051 and PSAG and PSAE-2 and PSI-P and lcl_JACEGQ020000014.1_prot_KAH8489761.1_1980 and PSAN) or (lcl_NC_040929.1_prot_YP_009555896.1_20 and lcl_NC_040929.1_prot_YP_009555897.1_21 and lcl_NC_040929.1_prot_YP_009555907.1_31 and lcl_NC_040929.1_prot_YP_009555917.1_41 and lcl_NC_040929.1_prot_YP_009555948.1_72 and (lcl_JACEGQ020000008.1_prot_KAH8500355.1_775 or lcl_JACEGQ020000008.1_prot_KAH8500735.1_1155 or lcl_JACEGQ020000010.1_prot_KAH8495795.1_887) and PSAO and (lcl_JACEGQ020000006.1_prot_KAH8504202.1_267 or lcl_JACEGQ020000006.1_prot_KAH8504203.1_268 or lcl_JACEGQ020000018.1_prot_KAH8482753.1_1401) and PSAF and PSAG and PSAE-2 and PSI-P and lcl_JACEGQ020000003.1_prot_KAH8514366.1_2051 and lcl_JACEGQ020000014.1_prot_KAH8489761.1_1980 and PSAN) or (lcl_NC_040929.1_prot_YP_009555896.1_20 and lcl_NC_040929.1_prot_YP_009555897.1_21 and lcl_NC_040929.1_prot_YP_009555907.1_31 and lcl_NC_040929.1_prot_YP_009555917.1_41 and lcl_NC_040929.1_prot_YP_009555948.1_72 and (lcl_JACEGQ020000008.1_prot_KAH8500355.1_775 or lcl_JACEGQ020000008.1_prot_KAH8500735.1_1155 or lcl_JACEGQ020000010.1_prot_KAH8495795.1_887) and PSAO and (lcl_JACEGQ020000006.1_prot_KAH8504202.1_267 or lcl_JACEGQ020000006.1_prot_KAH8504203.1_268 or lcl_JACEGQ020000018.1_prot_KAH8482753.1_1401) and PSAF and lcl_JACEGQ020000003.1_prot_KAH8514366.1_2051 and PSAG and PSI-P and lcl_JACEGQ020000014.1_prot_KAH8489761.1_1980 and PSAE-1 and PSAN) or (lcl_NC_040929.1_prot_YP_009555896.1_20 and lcl_NC_040929.1_prot_YP_009555897.1_21 and lcl_NC_040929.1_prot_YP_009555907.1_31 and lcl_NC_040929.1_prot_YP_009555917.1_41 and lcl_NC_040929.1_prot_YP_009555948.1_72 and PSAO and (lcl_JACEGQ020000006.1_prot_KAH8504202.1_267 or lcl_JACEGQ020000006.1_prot_KAH8504203.1_268 or lcl_JACEGQ020000018.1_prot_KAH8482753.1_1401) and PSAF and lcl_JACEGQ020000003.1_prot_KAH8514366.1_2051 and PSAG and PSAE-2 and PSI-P and (lcl_JACEGQ020000008.1_prot_KAH8500355.1_775 or lcl_JACEGQ020000008.1_prot_KAH8500735.1_1155 or lcl_JACEGQ020000010.1_prot_KAH8495795.1_887) and lcl_JACEGQ020000014.1_prot_KAH8489761.1_1980 and PSAN) or (lcl_NC_040929.1_prot_YP_009555896.1_20 and lcl_NC_040929.1_prot_YP_009555897.1_21 and lcl_NC_040929.1_prot_YP_009555907.1_31 and lcl_NC_040929.1_prot_YP_009555917.1_41 and lcl_NC_040929.1_prot_YP_009555948.1_72 and (lcl_JACEGQ020000008.1_prot_KAH8500355.1_775 or lcl_JACEGQ020000008.1_prot_KAH8500735.1_1155 or lcl_JACEGQ020000010.1_prot_KAH8495795.1_887) and PSAO and (lcl_JACEGQ020000006.1_prot_KAH8504202.1_267 or lcl_JACEGQ020000006.1_prot_KAH8504203.1_268 or lcl_JACEGQ020000018.1_prot_KAH8482753.1_1401) and PSAF and PSAG and PSI-P and lcl_JACEGQ020000003.1_prot_KAH8514366.1_2051 and lcl_JACEGQ020000014.1_prot_KAH8489761.1_1980 and PSAE-1 and PSAN) or (lcl_NC_040929.1_prot_YP_009555896.1_20 and lcl_NC_040929.1_prot_YP_009555897.1_21 and lcl_NC_040929.1_prot_YP_009555907.1_31 and lcl_NC_040929.1_prot_YP_009555917.1_41 and lcl_NC_040929.1_prot_YP_009555948.1_72 and PSAO and (lcl_JACEGQ020000006.1_prot_KAH8504202.1_267 or lcl_JACEGQ020000006.1_prot_KAH8504203.1_268 or lcl_JACEGQ020000018.1_prot_KAH8482753.1_1401) and PSAF and PSAG and PSAE-2 and PSI-P and lcl_JACEGQ020000003.1_prot_KAH8514366.1_2051 and (lcl_JACEGQ020000008.1_prot_KAH8500355.1_775 or lcl_JACEGQ020000008.1_prot_KAH8500735.1_1155 or lcl_JACEGQ020000010.1_prot_KAH8495795.1_887) and lcl_JACEGQ020000014.1_prot_KAH8489761.1_1980 and PSAN) or (lcl_NC_040929.1_prot_YP_009555896.1_20 and lcl_NC_040929.1_prot_YP_009555897.1_21 and lcl_NC_040929.1_prot_YP_009555907.1_31 and lcl_NC_040929.1_prot_YP_009555917.1_41 and lcl_NC_040929.1_prot_YP_009555948.1_72 and PSAO and (lcl_JACEGQ020000006.1_prot_KAH8504202.1_267 or lcl_JACEGQ020000006.1_prot_KAH8504203.1_268 or lcl_JACEGQ020000018.1_prot_KAH8482753.1_1401) and PSAF and lcl_JACEGQ020000003.1_prot_KAH8514366.1_2051 and PSAG and PSI-P and (lcl_JACEGQ020000008.1_prot_KAH8500355.1_775 or lcl_JACEGQ020000008.1_prot_KAH8500735.1_1155 or lcl_JACEGQ020000010.1_prot_KAH8495795.1_887) and lcl_JACEGQ020000014.1_prot_KAH8489761.1_1980 and PSAE-1 and PSAN) or (lcl_NC_040929.1_prot_YP_009555896.1_20 and lcl_NC_040929.1_prot_YP_009555897.1_21 and lcl_NC_040929.1_prot_YP_009555907.1_31 and lcl_NC_040929.1_prot_YP_009555917.1_41 and lcl_NC_040929.1_prot_YP_009555948.1_72 and PSAO and (lcl_JACEGQ020000006.1_prot_KAH8504202.1_267 or lcl_JACEGQ020000006.1_prot_KAH8504203.1_268 or lcl_JACEGQ020000018.1_prot_KAH8482753.1_1401) and PSAF and PSAG and PSI-P and lcl_JACEGQ020000003.1_prot_KAH8514366.1_2051 and (lcl_JACEGQ020000008.1_prot_KAH8500355.1_775 or lcl_JACEGQ020000008.1_prot_KAH8500735.1_1155 or lcl_JACEGQ020000010.1_prot_KAH8495795.1_887) and lcl_JACEGQ020000014.1_prot_KAH8489761.1_1980 and PSAE-1 and PSAN).
- Oxidized ferredoxin + Photon + Reduced plastocyanin => Reduced ferredoxin + Oxidized plastocyanin in the chloroplast. photosystem I (EC 1.97.1.12), encoded by (lcl_NC_040929.1_prot_YP_009555896.1_20 and lcl_NC_040929.1_prot_YP_009555897.1_21 and lcl_NC_040929.1_prot_YP_009555907.1_31 and lcl_NC_040929.1_prot_YP_009555917.1_41 and lcl_NC_040929.1_prot_YP_009555948.1_72 and (lcl_JACEGQ020000008.1_prot_KAH8500355.1_775 or lcl_JACEGQ020000008.1_prot_KAH8500735.1_1155 or lcl_JACEGQ020000010.1_prot_KAH8495795.1_887) and PSAO and (lcl_JACEGQ020000006.1_prot_KAH8504202.1_267 or lcl_JACEGQ020000006.1_prot_KAH8504203.1_268 or lcl_JACEGQ020000018.1_prot_KAH8482753.1_1401) and PSAF and lcl_JACEGQ020000003.1_prot_KAH8514366.1_2051 and PSAG and PSAE-2 and PSI-P and lcl_JACEGQ020000014.1_prot_KAH8489761.1_1980 and PSAN) or (lcl_NC_040929.1_prot_YP_009555896.1_20 and lcl_NC_040929.1_prot_YP_009555897.1_21 and lcl_NC_040929.1_prot_YP_009555907.1_31 and lcl_NC_040929.1_prot_YP_009555917.1_41 and lcl_NC_040929.1_prot_YP_009555948.1_72 and (lcl_JACEGQ020000008.1_prot_KAH8500355.1_775 or lcl_JACEGQ020000008.1_prot_KAH8500735.1_1155 or lcl_JACEGQ020000010.1_prot_KAH8495795.1_887) and PSAO and (lcl_JACEGQ020000006.1_prot_KAH8504202.1_267 or lcl_JACEGQ020000006.1_prot_KAH8504203.1_268 or lcl_JACEGQ020000018.1_prot_KAH8482753.1_1401) and PSAF and PSAG and PSAE-2 and PSI-P and lcl_JACEGQ020000003.1_prot_KAH8514366.1_2051 and lcl_JACEGQ020000014.1_prot_KAH8489761.1_1980 and PSAN) or (lcl_NC_040929.1_prot_YP_009555896.1_20 and lcl_NC_040929.1_prot_YP_009555897.1_21 and lcl_NC_040929.1_prot_YP_009555907.1_31 and lcl_NC_040929.1_prot_YP_009555917.1_41 and lcl_NC_040929.1_prot_YP_009555948.1_72 and (lcl_JACEGQ020000008.1_prot_KAH8500355.1_775 or lcl_JACEGQ020000008.1_prot_KAH8500735.1_1155 or lcl_JACEGQ020000010.1_prot_KAH8495795.1_887) and PSAO and (lcl_JACEGQ020000006.1_prot_KAH8504202.1_267 or lcl_JACEGQ020000006.1_prot_KAH8504203.1_268 or lcl_JACEGQ020000018.1_prot_KAH8482753.1_1401) and PSAF and lcl_JACEGQ020000003.1_prot_KAH8514366.1_2051 and PSAG and PSI-P and lcl_JACEGQ020000014.1_prot_KAH8489761.1_1980 and PSAE-1 and PSAN) or (lcl_NC_040929.1_prot_YP_009555896.1_20 and lcl_NC_040929.1_prot_YP_009555897.1_21 and lcl_NC_040929.1_prot_YP_009555907.1_31 and lcl_NC_040929.1_prot_YP_009555917.1_41 and lcl_NC_040929.1_prot_YP_009555948.1_72 and PSAO and (lcl_JACEGQ020000006.1_prot_KAH8504202.1_267 or lcl_JACEGQ020000006.1_prot_KAH8504203.1_268 or lcl_JACEGQ020000018.1_prot_KAH8482753.1_1401) and PSAF and lcl_JACEGQ020000003.1_prot_KAH8514366.1_2051 and PSAG and PSAE-2 and PSI-P and (lcl_JACEGQ020000008.1_prot_KAH8500355.1_775 or lcl_JACEGQ020000008.1_prot_KAH8500735.1_1155 or lcl_JACEGQ020000010.1_prot_KAH8495795.1_887) and lcl_JACEGQ020000014.1_prot_KAH8489761.1_1980 and PSAN) or (lcl_NC_040929.1_prot_YP_009555896.1_20 and lcl_NC_040929.1_prot_YP_009555897.1_21 and lcl_NC_040929.1_prot_YP_009555907.1_31 and lcl_NC_040929.1_prot_YP_009555917.1_41 and lcl_NC_040929.1_prot_YP_009555948.1_72 and (lcl_JACEGQ020000008.1_prot_KAH8500355.1_775 or lcl_JACEGQ020000008.1_prot_KAH8500735.1_1155 or lcl_JACEGQ020000010.1_prot_KAH8495795.1_887) and PSAO and (lcl_JACEGQ020000006.1_prot_KAH8504202.1_267 or lcl_JACEGQ020000006.1_prot_KAH8504203.1_268 or lcl_JACEGQ020000018.1_prot_KAH8482753.1_1401) and PSAF and PSAG and PSI-P and lcl_JACEGQ020000003.1_prot_KAH8514366.1_2051 and lcl_JACEGQ020000014.1_prot_KAH8489761.1_1980 and PSAE-1 and PSAN) or (lcl_NC_040929.1_prot_YP_009555896.1_20 and lcl_NC_040929.1_prot_YP_009555897.1_21 and lcl_NC_040929.1_prot_YP_009555907.1_31 and lcl_NC_040929.1_prot_YP_009555917.1_41 and lcl_NC_040929.1_prot_YP_009555948.1_72 and PSAO and (lcl_JACEGQ020000006.1_prot_KAH8504202.1_267 or lcl_JACEGQ020000006.1_prot_KAH8504203.1_268 or lcl_JACEGQ020000018.1_prot_KAH8482753.1_1401) and PSAF and PSAG and PSAE-2 and PSI-P and lcl_JACEGQ020000003.1_prot_KAH8514366.1_2051 and (lcl_JACEGQ020000008.1_prot_KAH8500355.1_775 or lcl_JACEGQ020000008.1_prot_KAH8500735.1_1155 or lcl_JACEGQ020000010.1_prot_KAH8495795.1_887) and lcl_JACEGQ020000014.1_prot_KAH8489761.1_1980 and PSAN) or (lcl_NC_040929.1_prot_YP_009555896.1_20 and lcl_NC_040929.1_prot_YP_009555897.1_21 and lcl_NC_040929.1_prot_YP_009555907.1_31 and lcl_NC_040929.1_prot_YP_009555917.1_41 and lcl_NC_040929.1_prot_YP_009555948.1_72 and PSAO and (lcl_JACEGQ020000006.1_prot_KAH8504202.1_267 or lcl_JACEGQ020000006.1_prot_KAH8504203.1_268 or lcl_JACEGQ020000018.1_prot_KAH8482753.1_1401) and PSAF and lcl_JACEGQ020000003.1_prot_KAH8514366.1_2051 and PSAG and PSI-P and (lcl_JACEGQ020000008.1_prot_KAH8500355.1_775 or lcl_JACEGQ020000008.1_prot_KAH8500735.1_1155 or lcl_JACEGQ020000010.1_prot_KAH8495795.1_887) and lcl_JACEGQ020000014.1_prot_KAH8489761.1_1980 and PSAE-1 and PSAN) or (lcl_NC_040929.1_prot_YP_009555896.1_20 and lcl_NC_040929.1_prot_YP_009555897.1_21 and lcl_NC_040929.1_prot_YP_009555907.1_31 and lcl_NC_040929.1_prot_YP_009555917.1_41 and lcl_NC_040929.1_prot_YP_009555948.1_72 and PSAO and (lcl_JACEGQ020000006.1_prot_KAH8504202.1_267 or lcl_JACEGQ020000006.1_prot_KAH8504203.1_268 or lcl_JACEGQ020000018.1_prot_KAH8482753.1_1401) and PSAF and PSAG and PSI-P and lcl_JACEGQ020000003.1_prot_KAH8514366.1_2051 and (lcl_JACEGQ020000008.1_prot_KAH8500355.1_775 or lcl_JACEGQ020000008.1_prot_KAH8500735.1_1155 or lcl_JACEGQ020000010.1_prot_KAH8495795.1_887) and lcl_JACEGQ020000014.1_prot_KAH8489761.1_1980 and PSAE-1 and PSAN). KEGG R09542; MetaNetX MNXR112961.
- 2 Monodehydroascorbate <=> Ascorbate + Dehydroascorbate in the chloroplast. rxn02280 (EC 1.11.1.11), encoded by H0E87_004346 or H0E87_010899 or lcl_JACEGQ020000002.1_prot_KAH8515888.1_999 or lcl_JACEGQ020000005.1_prot_KAH8508930.1_1877. KEGG R03186; MetaNetX MNXR191896.
- Hydrogen peroxide + 2 Ascorbate => 2 H2O, water + 2 Monodehydroascorbate in the chloroplast. L-ascorbate peroxidase (EC 1.11.1.11), encoded by H0E87_004346 or H0E87_010899 or lcl_JACEGQ020000002.1_prot_KAH8515888.1_999 or lcl_JACEGQ020000005.1_prot_KAH8508930.1_1877. Rhea 30263, 30264; KEGG R09540; MetaNetX MNXR191867.